AGORA2 Escherichia coli KTE29: Squalene and cholesterol synthesis
Organism: Escherichia coli KTE29
4 reactions and 7 genes.

- (R)-5-Diphosphomevalonate + ATP -> ADP + Carbon dioxide + Isopentenyl diphosphate + hydrogenphosphate in the cytosol. Diphosphomevalonate Decarboxylase, Cytosol, encoded by WP_000137657.1. MetaNetX MNXR68753.
- Isopentenyl diphosphate <-> Dimethylallyl diphosphate in the cytosol. Isopentenyl-Diphosphate D-Isomerase (EC 5.3.3.2), encoded by WP_001192804.1 or WEQ_RS08375. Rhea 23287; KEGG R01123; MetaNetX MNXR100796.
- Farnesyl diphosphate <-> alpha-Farnesene + Diphosphate in the cytosol. (2E,6E)-farnesyl-diphosphate diphosphate-lyase(alpha-farnesene-forming), encoded by WEQ_RS11060 or WP_000918470.1.
- ATP + (R)-mevalonate -> (R)-5-phosphonatomevalonate(3-) + ADP + proton in the cytosol. Mevalonate Kinase (ATP) Cytosol, encoded by WP_001219320.1 or WEQ_RS10960. MetaNetX MNXR3507.